Reactions with no subsystem in Saccharomyces cerevisiae S288C (part 75 of 84)
Subsystem of RBA model of The Consensus Genome-Scale Metabolic Model of Yeast (SchubertP/DeleteriousGenes), a genome-scale metabolic model of Saccharomyces cerevisiae S288C. It holds 5178 reactions and 1384 genes.

reaction | equation | compartment | EC | gene rule | PMID
PROD_YPL013C: production reaction for YPL013C (µmol) | 0.008 Ala-tRNA(Ala) [cytoplasm] + 0.242 GTP [cytoplasm] + 0.484 H2O [cytoplasm] + 0.001 Cys-tRNA(Cys) [cytoplasm] + 0.005 Asp-tRNA(Asp) [cytoplasm] + 0.006 Glu-tRNA(Glu) [cytoplasm] + 0.003 Phe-tRNA(Phe) [cytoplasm] + 0.007 Gly-tRNA(Gly) [cytoplasm] + 0.006 Ile-tRNA(Ile) [cytoplasm] + 0.012 Lys-tRNA(Lys) [cytoplasm] + 0.009 Leu-tRNA(Leu) [cytoplasm] + 0.002 Met-tRNA(Met) [cytoplasm] + 0.007 Asn-tRNA(Asn) [cytoplasm] + 0.007 Pro-tRNA(Pro) [cytoplasm] + 0.001 Gln-tRNA(Gln) [cytoplasm] + 0.012 Arg-tRNA(Arg) [cytoplasm] + 0.006 Ser-tRNA(Ser) [cytoplasm] + 0.008 Thr-tRNA(Thr) [cytoplasm] + 0.016 Val-tRNA(Val) [cytoplasm] + 0.002 Trp-tRNA(Trp) [cytoplasm] + 0.003 Tyr-tRNA(Tyr) [cytoplasm] + 0.242 ATP [cytoplasm] + 0.121 ATP [mitochondrion] + 0.121 H2O [mitochondrion] → 0.008 tRNA(Ala) [cytoplasm] + 0.242 GDP [cytoplasm] + 0.484 phosphate [cytoplasm] + 0.605 H+ [cytoplasm] + 0.001 tRNA(Cys) [cytoplasm] + 0.005 tRNA(Asp) [cytoplasm] + 0.006 tRNA(Glu) [cytoplasm] + 0.003 tRNA(Phe) [cytoplasm] + 0.007 tRNA(Gly) [cytoplasm] + 0.006 tRNA(Ile) [cytoplasm] + 0.012 tRNA(Lys) [cytoplasm] + 0.009 tRNA(Leu) [cytoplasm] + 0.002 tRNA(Met) [cytoplasm] + 0.007 tRNA(Asn) [cytoplasm] + 0.007 tRNA(Pro) [cytoplasm] + 0.001 tRNA(Gln) [cytoplasm] + 0.012 tRNA(Arg) [cytoplasm] + 0.006 tRNA(Ser) [cytoplasm] + 0.008 tRNA(Thr) [cytoplasm] + 0.016 tRNA(Val) [cytoplasm] + 0.002 tRNA(Trp) [cytoplasm] + 0.003 tRNA(Tyr) [cytoplasm] + 0.121 capacity pm_translation [cytoplasm] + 0.242 ADP [cytoplasm] + 0.00605 capacity pm_folding [cytoplasm] + 0.00605 capacity pm_tom_translocation [cytoplasm] + 0.121 ADP [mitochondrion] + 0.121 phosphate [mitochondrion] + 0.121 H+ [mitochondrion] + 0.00605 capacity pm_tim23_translocation [cytoplasm] + macromolecule YPL013C (Q02608) [mitochondrion] | several | - | - | -
PROD_YPL015C: production reaction for YPL015C (µmol) | 0.022 Ala-tRNA(Ala) [cytoplasm] + 0.714 GTP [cytoplasm] + 1.071 H2O [cytoplasm] + 0.007 Cys-tRNA(Cys) [cytoplasm] + 0.026 Asp-tRNA(Asp) [cytoplasm] + 0.027 Glu-tRNA(Glu) [cytoplasm] + 0.019 Phe-tRNA(Phe) [cytoplasm] + 0.021 Gly-tRNA(Gly) [cytoplasm] + 0.012 His-tRNA(His) [cytoplasm] + 0.016 Ile-tRNA(Ile) [cytoplasm] + 0.03 Lys-tRNA(Lys) [cytoplasm] + 0.034 Leu-tRNA(Leu) [cytoplasm] + 0.005 Met-tRNA(Met) [cytoplasm] + 0.012 Asn-tRNA(Asn) [cytoplasm] + 0.02 Pro-tRNA(Pro) [cytoplasm] + 0.015 Gln-tRNA(Gln) [cytoplasm] + 0.011 Arg-tRNA(Arg) [cytoplasm] + 0.029 Ser-tRNA(Ser) [cytoplasm] + 0.014 Thr-tRNA(Thr) [cytoplasm] + 0.025 Val-tRNA(Val) [cytoplasm] + 0.003 Trp-tRNA(Trp) [cytoplasm] + 0.009 Tyr-tRNA(Tyr) [cytoplasm] + 0.001 Zn(2+) [cytoplasm] + 0.357 ATP [cytoplasm] → 0.022 tRNA(Ala) [cytoplasm] + 0.714 GDP [cytoplasm] + 1.071 phosphate [cytoplasm] + 1.428 H+ [cytoplasm] + 0.007 tRNA(Cys) [cytoplasm] + 0.026 tRNA(Asp) [cytoplasm] + 0.027 tRNA(Glu) [cytoplasm] + 0.019 tRNA(Phe) [cytoplasm] + 0.021 tRNA(Gly) [cytoplasm] + 0.012 tRNA(His) [cytoplasm] + 0.016 tRNA(Ile) [cytoplasm] + 0.03 tRNA(Lys) [cytoplasm] + 0.034 tRNA(Leu) [cytoplasm] + 0.005 tRNA(Met) [cytoplasm] + 0.012 tRNA(Asn) [cytoplasm] + 0.02 tRNA(Pro) [cytoplasm] + 0.015 tRNA(Gln) [cytoplasm] + 0.011 tRNA(Arg) [cytoplasm] + 0.029 tRNA(Ser) [cytoplasm] + 0.014 tRNA(Thr) [cytoplasm] + 0.025 tRNA(Val) [cytoplasm] + 0.003 tRNA(Trp) [cytoplasm] + 0.009 tRNA(Tyr) [cytoplasm] + 0.357 capacity pm_translation [cytoplasm] + 0.357 ADP [cytoplasm] + 0.01785 capacity pm_folding [cytoplasm] + macromolecule YPL015C (P53686) [nucleus] | several | - | - | -
V_EC_r_0767_iso5: r_0767_iso5_enzyme concentration (µmol) | macromolecule YPL015C (P53686) [nucleus] + 1.638 fwd efficiency r_0767_iso5_enzyme [cytoplasm] → 0.357 compartment density for n [nucleus] + 0.357 compartment density for cell [cell] | several | - | HST2 | -
PROD_YPL023C: production reaction for YPL023C (µmol) | 0.046 Ala-tRNA(Ala) + 1.314 GTP + 1.971 H2O + 0.006 Cys-tRNA(Cys) + 0.042 Asp-tRNA(Asp) + 0.052 Glu-tRNA(Glu) + 0.03 Phe-tRNA(Phe) + 0.043 Gly-tRNA(Gly) + 0.017 His-tRNA(His) + 0.049 Ile-tRNA(Ile) + 0.037 Lys-tRNA(Lys) + 0.064 Leu-tRNA(Leu) + 0.01 Met-tRNA(Met) + 0.024 Asn-tRNA(Asn) + 0.033 Pro-tRNA(Pro) + 0.02 Gln-tRNA(Gln) + 0.032 Arg-tRNA(Arg) + 0.054 Ser-tRNA(Ser) + 0.036 Thr-tRNA(Thr) + 0.028 Val-tRNA(Val) + 0.012 Trp-tRNA(Trp) + 0.022 Tyr-tRNA(Tyr) + 0.001 FAD + 0.657 ATP → 0.046 tRNA(Ala) + 1.314 GDP + 1.971 phosphate + 2.628 H+ + 0.006 tRNA(Cys) + 0.042 tRNA(Asp) + 0.052 tRNA(Glu) + 0.03 tRNA(Phe) + 0.043 tRNA(Gly) + 0.017 tRNA(His) + 0.049 tRNA(Ile) + 0.037 tRNA(Lys) + 0.064 tRNA(Leu) + 0.01 tRNA(Met) + 0.024 tRNA(Asn) + 0.033 tRNA(Pro) + 0.02 tRNA(Gln) + 0.032 tRNA(Arg) + 0.054 tRNA(Ser) + 0.036 tRNA(Thr) + 0.028 tRNA(Val) + 0.012 tRNA(Trp) + 0.022 tRNA(Tyr) + 0.657 capacity pm_translation + 0.657 ADP + 0.03285 capacity pm_folding + macromolecule YPL023C (P46151) | cytoplasm | - | - | -
PROD_YPL028W: production reaction for YPL028W (µmol) | 0.053 Ala-tRNA(Ala) [cytoplasm] + 0.796 GTP [cytoplasm] + 1.592 H2O [cytoplasm] + 0.006 Cys-tRNA(Cys) [cytoplasm] + 0.019 Asp-tRNA(Asp) [cytoplasm] + 0.022 Glu-tRNA(Glu) [cytoplasm] + 0.012 Phe-tRNA(Phe) [cytoplasm] + 0.038 Gly-tRNA(Gly) [cytoplasm] + 0.006 His-tRNA(His) [cytoplasm] + 0.025 Ile-tRNA(Ile) [cytoplasm] + 0.03 Lys-tRNA(Lys) [cytoplasm] + 0.029 Leu-tRNA(Leu) [cytoplasm] + 0.005 Met-tRNA(Met) [cytoplasm] + 0.019 Asn-tRNA(Asn) [cytoplasm] + 0.015 Pro-tRNA(Pro) [cytoplasm] + 0.016 Gln-tRNA(Gln) [cytoplasm] + 0.011 Arg-tRNA(Arg) [cytoplasm] + 0.027 Ser-tRNA(Ser) [cytoplasm] + 0.016 Thr-tRNA(Thr) [cytoplasm] + 0.039 Val-tRNA(Val) [cytoplasm] + 0.003 Trp-tRNA(Trp) [cytoplasm] + 0.007 Tyr-tRNA(Tyr) [cytoplasm] + 0.796 ATP [cytoplasm] + 0.398 ATP [mitochondrion] + 0.398 H2O [mitochondrion] → 0.053 tRNA(Ala) [cytoplasm] + 0.796 GDP [cytoplasm] + 1.592 phosphate [cytoplasm] + 1.99 H+ [cytoplasm] + 0.006 tRNA(Cys) [cytoplasm] + 0.019 tRNA(Asp) [cytoplasm] + 0.022 tRNA(Glu) [cytoplasm] + 0.012 tRNA(Phe) [cytoplasm] + 0.038 tRNA(Gly) [cytoplasm] + 0.006 tRNA(His) [cytoplasm] + 0.025 tRNA(Ile) [cytoplasm] + 0.03 tRNA(Lys) [cytoplasm] + 0.029 tRNA(Leu) [cytoplasm] + 0.005 tRNA(Met) [cytoplasm] + 0.019 tRNA(Asn) [cytoplasm] + 0.015 tRNA(Pro) [cytoplasm] + 0.016 tRNA(Gln) [cytoplasm] + 0.011 tRNA(Arg) [cytoplasm] + 0.027 tRNA(Ser) [cytoplasm] + 0.016 tRNA(Thr) [cytoplasm] + 0.039 tRNA(Val) [cytoplasm] + 0.003 tRNA(Trp) [cytoplasm] + 0.007 tRNA(Tyr) [cytoplasm] + 0.398 capacity pm_translation [cytoplasm] + 0.796 ADP [cytoplasm] + 0.0199 capacity pm_folding [cytoplasm] + 0.0199 capacity pm_tom_translocation [cytoplasm] + 0.398 ADP [mitochondrion] + 0.398 phosphate [mitochondrion] + 0.398 H+ [mitochondrion] + 0.0199 capacity pm_tim23_translocation [cytoplasm] + macromolecule YPL028W (P41338) [mitochondrion] | several | - | - | -
V_EC_ACACT1m: ACACT1m_enzyme concentration (µmol) | macromolecule YPL028W (P41338) [mitochondrion] + 36.2453 fwd efficiency ACACT1m_enzyme [cytoplasm] + 32.6208 rev efficiency ACACT1m_enzyme [cytoplasm] → 0.398 compartment density for m [mitochondrion] + 0.398 compartment density for cell [cell] | several | - | ERG10 | -
V_EC_ACACT1r: ACACT1r_enzyme concentration (µmol) | macromolecule YPL028W (P41338) [mitochondrion] + 9.63 fwd efficiency ACACT1r_enzyme [cytoplasm] + 9.63 rev efficiency ACACT1r_enzyme [cytoplasm] → 0.398 compartment density for m [mitochondrion] + 0.398 compartment density for cell [cell] | several | - | ERG10 | -
PROD_YPL036W: production reaction for YPL036W (µmol) | 0.103 Ala-tRNA(Ala) [cytoplasm] + 1.894 GTP [cytoplasm] + 6.629 H2O [cytoplasm] + 0.009 Cys-tRNA(Cys) [cytoplasm] + 0.053 Asp-tRNA(Asp) [cytoplasm] + 0.061 Glu-tRNA(Glu) [cytoplasm] + 0.037 Phe-tRNA(Phe) [cytoplasm] + 0.076 Gly-tRNA(Gly) [cytoplasm] + 0.013 His-tRNA(His) [cytoplasm] + 0.069 Ile-tRNA(Ile) [cytoplasm] + 0.046 Lys-tRNA(Lys) [cytoplasm] + 0.089 Leu-tRNA(Leu) [cytoplasm] + 0.022 Met-tRNA(Met) [cytoplasm] + 0.031 Asn-tRNA(Asn) [cytoplasm] + 0.034 Pro-tRNA(Pro) [cytoplasm] + 0.026 Gln-tRNA(Gln) [cytoplasm] + 0.034 Arg-tRNA(Arg) [cytoplasm] + 0.071 Ser-tRNA(Ser) [cytoplasm] + 0.056 Thr-tRNA(Thr) [cytoplasm] + 0.079 Val-tRNA(Val) [cytoplasm] + 0.015 Trp-tRNA(Trp) [cytoplasm] + 0.023 Tyr-tRNA(Tyr) [cytoplasm] + 4.735 ATP [cytoplasm] + 0.001 GPI anchored protein (1 short and 1 long chain FAs) [endoplasmic reticulum] + 0.002 protein N-glycosylated [cell envelope] → 0.103 tRNA(Ala) [cytoplasm] + 1.894 GDP [cytoplasm] + 6.629 phosphate [cytoplasm] + 7.576 H+ [cytoplasm] + 0.009 tRNA(Cys) [cytoplasm] + 0.053 tRNA(Asp) [cytoplasm] + 0.061 tRNA(Glu) [cytoplasm] + 0.037 tRNA(Phe) [cytoplasm] + 0.076 tRNA(Gly) [cytoplasm] + 0.013 tRNA(His) [cytoplasm] + 0.069 tRNA(Ile) [cytoplasm] + 0.046 tRNA(Lys) [cytoplasm] + 0.089 tRNA(Leu) [cytoplasm] + 0.022 tRNA(Met) [cytoplasm] + 0.031 tRNA(Asn) [cytoplasm] + 0.034 tRNA(Pro) [cytoplasm] + 0.026 tRNA(Gln) [cytoplasm] + 0.034 tRNA(Arg) [cytoplasm] + 0.071 tRNA(Ser) [cytoplasm] + 0.056 tRNA(Thr) [cytoplasm] + 0.079 tRNA(Val) [cytoplasm] + 0.015 tRNA(Trp) [cytoplasm] + 0.023 tRNA(Tyr) [cytoplasm] + 0.947 capacity pm_translation [cytoplasm] + 4.735 ADP [cytoplasm] + 0.04735 capacity pm_folding [cytoplasm] + 0.003 protein [endoplasmic reticulum] + 0.947 capacity pm_secretion [cytoplasm] + macromolecule YPL036W (P19657) [cell envelope] | several | - | - | -
V_EC_ATPS_iso2: ATPS_iso2_enzyme concentration (µmol) | macromolecule YPL036W (P19657) [cell envelope] + 5.66506 fwd efficiency ATPS_iso2_enzyme [cytoplasm] → 0.947 compartment density for ce [cell envelope] + 0.947 compartment density for cell [cell] | several | - | PMA2 | -
PROD_YPL040C: production reaction for YPL040C (µmol) | 0.042 Ala-tRNA(Ala) [cytoplasm] + 2.004 GTP [cytoplasm] + 4.008 H2O [cytoplasm] + 0.014 Cys-tRNA(Cys) [cytoplasm] + 0.052 Asp-tRNA(Asp) [cytoplasm] + 0.067 Glu-tRNA(Glu) [cytoplasm] + 0.038 Phe-tRNA(Phe) [cytoplasm] + 0.047 Gly-tRNA(Gly) [cytoplasm] + 0.034 His-tRNA(His) [cytoplasm] + 0.072 Ile-tRNA(Ile) [cytoplasm] + 0.079 Lys-tRNA(Lys) [cytoplasm] + 0.119 Leu-tRNA(Leu) [cytoplasm] + 0.015 Met-tRNA(Met) [cytoplasm] + 0.051 Asn-tRNA(Asn) [cytoplasm] + 0.041 Pro-tRNA(Pro) [cytoplasm] + 0.049 Gln-tRNA(Gln) [cytoplasm] + 0.046 Arg-tRNA(Arg) [cytoplasm] + 0.079 Ser-tRNA(Ser) [cytoplasm] + 0.052 Thr-tRNA(Thr) [cytoplasm] + 0.045 Val-tRNA(Val) [cytoplasm] + 0.018 Trp-tRNA(Trp) [cytoplasm] + 0.042 Tyr-tRNA(Tyr) [cytoplasm] + 2.004 ATP [cytoplasm] + 1.002 ATP [mitochondrion] + 1.002 H2O [mitochondrion] → 0.042 tRNA(Ala) [cytoplasm] + 2.004 GDP [cytoplasm] + 4.008 phosphate [cytoplasm] + 5.01 H+ [cytoplasm] + 0.014 tRNA(Cys) [cytoplasm] + 0.052 tRNA(Asp) [cytoplasm] + 0.067 tRNA(Glu) [cytoplasm] + 0.038 tRNA(Phe) [cytoplasm] + 0.047 tRNA(Gly) [cytoplasm] + 0.034 tRNA(His) [cytoplasm] + 0.072 tRNA(Ile) [cytoplasm] + 0.079 tRNA(Lys) [cytoplasm] + 0.119 tRNA(Leu) [cytoplasm] + 0.015 tRNA(Met) [cytoplasm] + 0.051 tRNA(Asn) [cytoplasm] + 0.041 tRNA(Pro) [cytoplasm] + 0.049 tRNA(Gln) [cytoplasm] + 0.046 tRNA(Arg) [cytoplasm] + 0.079 tRNA(Ser) [cytoplasm] + 0.052 tRNA(Thr) [cytoplasm] + 0.045 tRNA(Val) [cytoplasm] + 0.018 tRNA(Trp) [cytoplasm] + 0.042 tRNA(Tyr) [cytoplasm] + 1.002 capacity pm_translation [cytoplasm] + 2.004 ADP [cytoplasm] + 0.0501 capacity pm_folding [cytoplasm] + 0.0501 capacity pm_tom_translocation [cytoplasm] + 1.002 ADP [mitochondrion] + 1.002 phosphate [mitochondrion] + 1.002 H+ [mitochondrion] + 0.0501 capacity pm_tim23_translocation [cytoplasm] + macromolecule YPL040C (P48526) [mitochondrion] | several | - | - | -
V_EC_ILETRSm: ILETRSm_enzyme concentration (µmol) | macromolecule YPL040C (P48526) [mitochondrion] + 14.058 fwd efficiency ILETRSm_enzyme [cytoplasm] → 1.002 compartment density for m [mitochondrion] + 1.002 compartment density for cell [cell] | several | - | ISM1 | -
PROD_YPL053C: production reaction for YPL053C (µmol) | 0.023 Ala-tRNA(Ala) [cytoplasm] + 0.892 GTP [cytoplasm] + 1.338 H2O [cytoplasm] + 0.007 Cys-tRNA(Cys) [cytoplasm] + 0.031 Asp-tRNA(Asp) [cytoplasm] + 0.034 Glu-tRNA(Glu) [cytoplasm] + 0.034 Phe-tRNA(Phe) [cytoplasm] + 0.023 Gly-tRNA(Gly) [cytoplasm] + 0.009 His-tRNA(His) [cytoplasm] + 0.036 Ile-tRNA(Ile) [cytoplasm] + 0.035 Lys-tRNA(Lys) [cytoplasm] + 0.027 Leu-tRNA(Leu) [cytoplasm] + 0.012 Met-tRNA(Met) [cytoplasm] + 0.028 Asn-tRNA(Asn) [cytoplasm] + 0.02 Pro-tRNA(Pro) [cytoplasm] + 0.017 Gln-tRNA(Gln) [cytoplasm] + 0.017 Arg-tRNA(Arg) [cytoplasm] + 0.03 Ser-tRNA(Ser) [cytoplasm] + 0.015 Thr-tRNA(Thr) [cytoplasm] + 0.018 Val-tRNA(Val) [cytoplasm] + 0.012 Trp-tRNA(Trp) [cytoplasm] + 0.018 Tyr-tRNA(Tyr) [cytoplasm] + 0.446 ATP [cytoplasm] → 0.023 tRNA(Ala) [cytoplasm] + 0.892 GDP [cytoplasm] + 1.338 phosphate [cytoplasm] + 1.784 H+ [cytoplasm] + 0.007 tRNA(Cys) [cytoplasm] + 0.031 tRNA(Asp) [cytoplasm] + 0.034 tRNA(Glu) [cytoplasm] + 0.034 tRNA(Phe) [cytoplasm] + 0.023 tRNA(Gly) [cytoplasm] + 0.009 tRNA(His) [cytoplasm] + 0.036 tRNA(Ile) [cytoplasm] + 0.035 tRNA(Lys) [cytoplasm] + 0.027 tRNA(Leu) [cytoplasm] + 0.012 tRNA(Met) [cytoplasm] + 0.028 tRNA(Asn) [cytoplasm] + 0.02 tRNA(Pro) [cytoplasm] + 0.017 tRNA(Gln) [cytoplasm] + 0.017 tRNA(Arg) [cytoplasm] + 0.03 tRNA(Ser) [cytoplasm] + 0.015 tRNA(Thr) [cytoplasm] + 0.018 tRNA(Val) [cytoplasm] + 0.012 tRNA(Trp) [cytoplasm] + 0.018 tRNA(Tyr) [cytoplasm] + 0.446 capacity pm_translation [cytoplasm] + 0.446 ADP [cytoplasm] + 0.0223 capacity pm_folding [cytoplasm] + macromolecule YPL053C (P54070) [Golgi] | several | - | - | -
V_EC_r_0192_iso8: r_0192_iso8_enzyme concentration (µmol) | macromolecule YPL053C (P54070) [Golgi] + 17.766 fwd efficiency r_0192_iso8_enzyme [cytoplasm] → 0.446 compartment density for g [Golgi] + 0.446 compartment density for cell [cell] | several | - | KTR6 | -
PROD_YPL057C: production reaction for YPL057C (µmol) | 0.015 Ala-tRNA(Ala) [cytoplasm] + 0.764 GTP [cytoplasm] + 1.146 H2O [cytoplasm] + 0.007 Cys-tRNA(Cys) [cytoplasm] + 0.025 Asp-tRNA(Asp) [cytoplasm] + 0.016 Glu-tRNA(Glu) [cytoplasm] + 0.022 Phe-tRNA(Phe) [cytoplasm] + 0.015 Gly-tRNA(Gly) [cytoplasm] + 0.009 His-tRNA(His) [cytoplasm] + 0.028 Ile-tRNA(Ile) [cytoplasm] + 0.036 Lys-tRNA(Lys) [cytoplasm] + 0.049 Leu-tRNA(Leu) [cytoplasm] + 0.007 Met-tRNA(Met) [cytoplasm] + 0.016 Asn-tRNA(Asn) [cytoplasm] + 0.018 Pro-tRNA(Pro) [cytoplasm] + 0.007 Gln-tRNA(Gln) [cytoplasm] + 0.016 Arg-tRNA(Arg) [cytoplasm] + 0.03 Ser-tRNA(Ser) [cytoplasm] + 0.02 Thr-tRNA(Thr) [cytoplasm] + 0.013 Val-tRNA(Val) [cytoplasm] + 0.009 Trp-tRNA(Trp) [cytoplasm] + 0.024 Tyr-tRNA(Tyr) [cytoplasm] + 0.382 ATP [cytoplasm] → 0.015 tRNA(Ala) [cytoplasm] + 0.764 GDP [cytoplasm] + 1.146 phosphate [cytoplasm] + 1.528 H+ [cytoplasm] + 0.007 tRNA(Cys) [cytoplasm] + 0.025 tRNA(Asp) [cytoplasm] + 0.016 tRNA(Glu) [cytoplasm] + 0.022 tRNA(Phe) [cytoplasm] + 0.015 tRNA(Gly) [cytoplasm] + 0.009 tRNA(His) [cytoplasm] + 0.028 tRNA(Ile) [cytoplasm] + 0.036 tRNA(Lys) [cytoplasm] + 0.049 tRNA(Leu) [cytoplasm] + 0.007 tRNA(Met) [cytoplasm] + 0.016 tRNA(Asn) [cytoplasm] + 0.018 tRNA(Pro) [cytoplasm] + 0.007 tRNA(Gln) [cytoplasm] + 0.016 tRNA(Arg) [cytoplasm] + 0.03 tRNA(Ser) [cytoplasm] + 0.02 tRNA(Thr) [cytoplasm] + 0.013 tRNA(Val) [cytoplasm] + 0.009 tRNA(Trp) [cytoplasm] + 0.024 tRNA(Tyr) [cytoplasm] + 0.382 capacity pm_translation [cytoplasm] + 0.382 ADP [cytoplasm] + 0.0191 capacity pm_folding [cytoplasm] + macromolecule YPL057C (P33300) [Golgi] | several | - | - | -
PROD_YPL060W: production reaction for YPL060W (µmol) | 0.016 Ala-tRNA(Ala) [cytoplasm] + 0.826 GTP [cytoplasm] + 1.652 H2O [cytoplasm] + 0.003 Cys-tRNA(Cys) [cytoplasm] + 0.027 Asp-tRNA(Asp) [cytoplasm] + 0.024 Glu-tRNA(Glu) [cytoplasm] + 0.014 Phe-tRNA(Phe) [cytoplasm] + 0.019 Gly-tRNA(Gly) [cytoplasm] + 0.008 His-tRNA(His) [cytoplasm] + 0.032 Ile-tRNA(Ile) [cytoplasm] + 0.032 Lys-tRNA(Lys) [cytoplasm] + 0.066 Leu-tRNA(Leu) [cytoplasm] + 0.015 Met-tRNA(Met) [cytoplasm] + 0.021 Asn-tRNA(Asn) [cytoplasm] + 0.01 Pro-tRNA(Pro) [cytoplasm] + 0.011 Gln-tRNA(Gln) [cytoplasm] + 0.024 Arg-tRNA(Arg) [cytoplasm] + 0.036 Ser-tRNA(Ser) [cytoplasm] + 0.022 Thr-tRNA(Thr) [cytoplasm] + 0.02 Val-tRNA(Val) [cytoplasm] + 0.001 Trp-tRNA(Trp) [cytoplasm] + 0.012 Tyr-tRNA(Tyr) [cytoplasm] + 0.826 ATP [cytoplasm] + 0.413 ATP [mitochondrion] + 0.413 H2O [mitochondrion] → 0.016 tRNA(Ala) [cytoplasm] + 0.826 GDP [cytoplasm] + 1.652 phosphate [cytoplasm] + 2.065 H+ [cytoplasm] + 0.003 tRNA(Cys) [cytoplasm] + 0.027 tRNA(Asp) [cytoplasm] + 0.024 tRNA(Glu) [cytoplasm] + 0.014 tRNA(Phe) [cytoplasm] + 0.019 tRNA(Gly) [cytoplasm] + 0.008 tRNA(His) [cytoplasm] + 0.032 tRNA(Ile) [cytoplasm] + 0.032 tRNA(Lys) [cytoplasm] + 0.066 tRNA(Leu) [cytoplasm] + 0.015 tRNA(Met) [cytoplasm] + 0.021 tRNA(Asn) [cytoplasm] + 0.01 tRNA(Pro) [cytoplasm] + 0.011 tRNA(Gln) [cytoplasm] + 0.024 tRNA(Arg) [cytoplasm] + 0.036 tRNA(Ser) [cytoplasm] + 0.022 tRNA(Thr) [cytoplasm] + 0.02 tRNA(Val) [cytoplasm] + 0.001 tRNA(Trp) [cytoplasm] + 0.012 tRNA(Tyr) [cytoplasm] + 0.413 capacity pm_translation [cytoplasm] + 0.826 ADP [cytoplasm] + 0.02065 capacity pm_folding [cytoplasm] + 0.02065 capacity pm_tom_translocation [cytoplasm] + 0.413 ADP [mitochondrion] + 0.413 phosphate [mitochondrion] + 0.413 H+ [mitochondrion] + 0.02065 capacity pm_tim22_translocation [cytoplasm] + macromolecule YPL060W (Q02783) [mitochondrial membrane] | several | - | - | -
V_EC_tx_mg2_c2m_iso2: tx_mg2_c2m_iso2_enzyme concentration (µmol) | macromolecule YPL060W (Q02783) [mitochondrial membrane] + 45 fwd efficiency tx_mg2_c2m_iso2_enzyme [cytoplasm] + 45 rev efficiency tx_mg2_c2m_iso2_enzyme [cytoplasm] → 0.413 compartment density for mm [mitochondrial membrane] + 0.413 compartment density for cell [cell] | several | - | MFM1 | -
PROD_YPL061W: production reaction for YPL061W (µmol) | 0.044 Ala-tRNA(Ala) + GTP + 1.5 H2O + 0.007 Cys-tRNA(Cys) + 0.027 Asp-tRNA(Asp) + 0.036 Glu-tRNA(Glu) + 0.021 Phe-tRNA(Phe) + 0.045 Gly-tRNA(Gly) + 0.004 His-tRNA(His) + 0.035 Ile-tRNA(Ile) + 0.037 Lys-tRNA(Lys) + 0.038 Leu-tRNA(Leu) + 0.011 Met-tRNA(Met) + 0.027 Asn-tRNA(Asn) + 0.021 Pro-tRNA(Pro) + 0.011 Gln-tRNA(Gln) + 0.017 Arg-tRNA(Arg) + 0.024 Ser-tRNA(Ser) + 0.037 Thr-tRNA(Thr) + 0.038 Val-tRNA(Val) + 0.004 Trp-tRNA(Trp) + 0.016 Tyr-tRNA(Tyr) + 0.5 ATP → 0.044 tRNA(Ala) + GDP + 1.5 phosphate + 2 H+ + 0.007 tRNA(Cys) + 0.027 tRNA(Asp) + 0.036 tRNA(Glu) + 0.021 tRNA(Phe) + 0.045 tRNA(Gly) + 0.004 tRNA(His) + 0.035 tRNA(Ile) + 0.037 tRNA(Lys) + 0.038 tRNA(Leu) + 0.011 tRNA(Met) + 0.027 tRNA(Asn) + 0.021 tRNA(Pro) + 0.011 tRNA(Gln) + 0.017 tRNA(Arg) + 0.024 tRNA(Ser) + 0.037 tRNA(Thr) + 0.038 tRNA(Val) + 0.004 tRNA(Trp) + 0.016 tRNA(Tyr) + 0.5 capacity pm_translation + 0.5 ADP + 0.025 capacity pm_folding + macromolecule YPL061W (P54115) | cytoplasm | - | - | -
V_EC_r_4718_iso2: r_4718_iso2_enzyme concentration (µmol) | macromolecule YPL061W (P54115) [cytoplasm] + 18.072 fwd efficiency r_4718_iso2_enzyme [cytoplasm] + 18.072 rev efficiency r_4718_iso2_enzyme [cytoplasm] → 0.5 compartment density for c [cytoplasm] + 0.5 compartment density for cell [cell] | several | - | ALD6 | -
V_EC_ALDD20y: ALDD20y_enzyme concentration (µmol) | macromolecule YPL061W (P54115) [cytoplasm] + 15.156 fwd efficiency ALDD20y_enzyme [cytoplasm] → 0.5 compartment density for c [cytoplasm] + 0.5 compartment density for cell [cell] | several | - | ALD6 | -
V_EC_r_4719_iso2: r_4719_iso2_enzyme concentration (µmol) | macromolecule YPL061W (P54115) [cytoplasm] + 11.898 fwd efficiency r_4719_iso2_enzyme [cytoplasm] + 11.898 rev efficiency r_4719_iso2_enzyme [cytoplasm] → 0.5 compartment density for c [cytoplasm] + 0.5 compartment density for cell [cell] | several | - | ALD6 | -
V_EC_ALDD2y: ALDD2y_enzyme concentration (µmol) | macromolecule YPL061W (P54115) [cytoplasm] + 9.08941 fwd efficiency ALDD2y_enzyme [cytoplasm] → 0.5 compartment density for c [cytoplasm] + 0.5 compartment density for cell [cell] | several | - | ALD6 | -
PROD_YPL063W: production reaction for YPL063W (µmol) | 0.022 Ala-tRNA(Ala) + 0.952 GTP + 1.428 H2O + 0.001 Cys-tRNA(Cys) + 0.031 Asp-tRNA(Asp) + 0.042 Glu-tRNA(Glu) + 0.022 Phe-tRNA(Phe) + 0.024 Gly-tRNA(Gly) + 0.008 His-tRNA(His) + 0.023 Ile-tRNA(Ile) + 0.051 Lys-tRNA(Lys) + 0.047 Leu-tRNA(Leu) + 0.014 Met-tRNA(Met) + 0.02 Asn-tRNA(Asn) + 0.026 Pro-tRNA(Pro) + 0.02 Gln-tRNA(Gln) + 0.021 Arg-tRNA(Arg) + 0.037 Ser-tRNA(Ser) + 0.022 Thr-tRNA(Thr) + 0.018 Val-tRNA(Val) + 0.006 Trp-tRNA(Trp) + 0.021 Tyr-tRNA(Tyr) + 0.476 ATP → 0.022 tRNA(Ala) + 0.952 GDP + 1.428 phosphate + 1.904 H+ + 0.001 tRNA(Cys) + 0.031 tRNA(Asp) + 0.042 tRNA(Glu) + 0.022 tRNA(Phe) + 0.024 tRNA(Gly) + 0.008 tRNA(His) + 0.023 tRNA(Ile) + 0.051 tRNA(Lys) + 0.047 tRNA(Leu) + 0.014 tRNA(Met) + 0.02 tRNA(Asn) + 0.026 tRNA(Pro) + 0.02 tRNA(Gln) + 0.021 tRNA(Arg) + 0.037 tRNA(Ser) + 0.022 tRNA(Thr) + 0.018 tRNA(Val) + 0.006 tRNA(Trp) + 0.021 tRNA(Tyr) + 0.476 capacity pm_translation + 0.476 ADP + 0.0238 capacity pm_folding + macromolecule YPL063W (Q02776) | cytoplasm | - | - | -
PROD_YPL069C: production reaction for YPL069C (µmol) | 0.011 Ala-tRNA(Ala) + 0.67 GTP + 1.005 H2O + 0.02 Asp-tRNA(Asp) + 0.02 Glu-tRNA(Glu) + 0.013 Phe-tRNA(Phe) + 0.012 Gly-tRNA(Gly) + 0.013 His-tRNA(His) + 0.033 Ile-tRNA(Ile) + 0.018 Lys-tRNA(Lys) + 0.051 Leu-tRNA(Leu) + 0.01 Met-tRNA(Met) + 0.029 Asn-tRNA(Asn) + 0.013 Pro-tRNA(Pro) + 0.015 Gln-tRNA(Gln) + 0.012 Arg-tRNA(Arg) + 0.022 Ser-tRNA(Ser) + 0.019 Thr-tRNA(Thr) + 0.011 Val-tRNA(Val) + 0.002 Trp-tRNA(Trp) + 0.011 Tyr-tRNA(Tyr) + 0.002 Mg(2+) + 0.335 ATP → 0.011 tRNA(Ala) + 0.67 GDP + 1.005 phosphate + 1.34 H+ + 0.02 tRNA(Asp) + 0.02 tRNA(Glu) + 0.013 tRNA(Phe) + 0.012 tRNA(Gly) + 0.013 tRNA(His) + 0.033 tRNA(Ile) + 0.018 tRNA(Lys) + 0.051 tRNA(Leu) + 0.01 tRNA(Met) + 0.029 tRNA(Asn) + 0.013 tRNA(Pro) + 0.015 tRNA(Gln) + 0.012 tRNA(Arg) + 0.022 tRNA(Ser) + 0.019 tRNA(Thr) + 0.011 tRNA(Val) + 0.002 tRNA(Trp) + 0.011 tRNA(Tyr) + 0.335 capacity pm_translation + 0.335 ADP + 0.01675 capacity pm_folding + macromolecule YPL069C (Q12051) | cytoplasm | - | - | -
V_EC_FRTT: FRTT_enzyme concentration (µmol) | macromolecule YPL069C (Q12051) [cytoplasm] + 2.65525 fwd efficiency FRTT_enzyme [cytoplasm] → 0.335 compartment density for c [cytoplasm] + 0.335 compartment density for cell [cell] | several | - | BTS1 | -
PROD_YPL076W: production reaction for YPL076W (µmol) | 0.012 Ala-tRNA(Ala) [cytoplasm] + 0.56 GTP [cytoplasm] + 0.84 H2O [cytoplasm] + 0.002 Cys-tRNA(Cys) [cytoplasm] + 0.014 Asp-tRNA(Asp) [cytoplasm] + 0.004 Glu-tRNA(Glu) [cytoplasm] + 0.019 Phe-tRNA(Phe) [cytoplasm] + 0.002 Gly-tRNA(Gly) [cytoplasm] + 0.001 His-tRNA(His) [cytoplasm] + 0.033 Ile-tRNA(Ile) [cytoplasm] + 0.016 Lys-tRNA(Lys) [cytoplasm] + 0.037 Leu-tRNA(Leu) [cytoplasm] + 0.004 Met-tRNA(Met) [cytoplasm] + 0.011 Asn-tRNA(Asn) [cytoplasm] + 0.013 Pro-tRNA(Pro) [cytoplasm] + 0.006 Gln-tRNA(Gln) [cytoplasm] + 0.011 Arg-tRNA(Arg) [cytoplasm] + 0.032 Ser-tRNA(Ser) [cytoplasm] + 0.024 Thr-tRNA(Thr) [cytoplasm] + 0.015 Val-tRNA(Val) [cytoplasm] + 0.009 Trp-tRNA(Trp) [cytoplasm] + 0.015 Tyr-tRNA(Tyr) [cytoplasm] + 0.28 ATP [cytoplasm] → 0.012 tRNA(Ala) [cytoplasm] + 0.56 GDP [cytoplasm] + 0.84 phosphate [cytoplasm] + 1.12 H+ [cytoplasm] + 0.002 tRNA(Cys) [cytoplasm] + 0.014 tRNA(Asp) [cytoplasm] + 0.004 tRNA(Glu) [cytoplasm] + 0.019 tRNA(Phe) [cytoplasm] + 0.002 tRNA(Gly) [cytoplasm] + 0.001 tRNA(His) [cytoplasm] + 0.033 tRNA(Ile) [cytoplasm] + 0.016 tRNA(Lys) [cytoplasm] + 0.037 tRNA(Leu) [cytoplasm] + 0.004 tRNA(Met) [cytoplasm] + 0.011 tRNA(Asn) [cytoplasm] + 0.013 tRNA(Pro) [cytoplasm] + 0.006 tRNA(Gln) [cytoplasm] + 0.011 tRNA(Arg) [cytoplasm] + 0.032 tRNA(Ser) [cytoplasm] + 0.024 tRNA(Thr) [cytoplasm] + 0.015 tRNA(Val) [cytoplasm] + 0.009 tRNA(Trp) [cytoplasm] + 0.015 tRNA(Tyr) [cytoplasm] + 0.28 capacity pm_translation [cytoplasm] + 0.28 ADP [cytoplasm] + 0.014 capacity pm_folding [cytoplasm] + macromolecule YPL076W (P46961) [endoplasmic reticulum] | several | - | - | -
PROD_YPL078C: production reaction for YPL078C (µmol) | 0.023 Ala-tRNA(Ala) [cytoplasm] + 0.488 GTP [cytoplasm] + 0.976 H2O [cytoplasm] + 0.001 Cys-tRNA(Cys) [cytoplasm] + 0.009 Asp-tRNA(Asp) [cytoplasm] + 0.018 Glu-tRNA(Glu) [cytoplasm] + 0.007 Phe-tRNA(Phe) [cytoplasm] + 0.01 Gly-tRNA(Gly) [cytoplasm] + 0.002 His-tRNA(His) [cytoplasm] + 0.013 Ile-tRNA(Ile) [cytoplasm] + 0.021 Lys-tRNA(Lys) [cytoplasm] + 0.027 Leu-tRNA(Leu) [cytoplasm] + 0.006 Met-tRNA(Met) [cytoplasm] + 0.01 Asn-tRNA(Asn) [cytoplasm] + 0.006 Pro-tRNA(Pro) [cytoplasm] + 0.013 Gln-tRNA(Gln) [cytoplasm] + 0.011 Arg-tRNA(Arg) [cytoplasm] + 0.026 Ser-tRNA(Ser) [cytoplasm] + 0.011 Thr-tRNA(Thr) [cytoplasm] + 0.023 Val-tRNA(Val) [cytoplasm] + 0.001 Trp-tRNA(Trp) [cytoplasm] + 0.006 Tyr-tRNA(Tyr) [cytoplasm] + 0.488 ATP [cytoplasm] + 0.244 ATP [mitochondrion] + 0.244 H2O [mitochondrion] → 0.023 tRNA(Ala) [cytoplasm] + 0.488 GDP [cytoplasm] + 0.976 phosphate [cytoplasm] + 1.22 H+ [cytoplasm] + 0.001 tRNA(Cys) [cytoplasm] + 0.009 tRNA(Asp) [cytoplasm] + 0.018 tRNA(Glu) [cytoplasm] + 0.007 tRNA(Phe) [cytoplasm] + 0.01 tRNA(Gly) [cytoplasm] + 0.002 tRNA(His) [cytoplasm] + 0.013 tRNA(Ile) [cytoplasm] + 0.021 tRNA(Lys) [cytoplasm] + 0.027 tRNA(Leu) [cytoplasm] + 0.006 tRNA(Met) [cytoplasm] + 0.01 tRNA(Asn) [cytoplasm] + 0.006 tRNA(Pro) [cytoplasm] + 0.013 tRNA(Gln) [cytoplasm] + 0.011 tRNA(Arg) [cytoplasm] + 0.026 tRNA(Ser) [cytoplasm] + 0.011 tRNA(Thr) [cytoplasm] + 0.023 tRNA(Val) [cytoplasm] + 0.001 tRNA(Trp) [cytoplasm] + 0.006 tRNA(Tyr) [cytoplasm] + 0.244 capacity pm_translation [cytoplasm] + 0.488 ADP [cytoplasm] + 0.0122 capacity pm_folding [cytoplasm] + 0.0122 capacity pm_tom_translocation [cytoplasm] + 0.244 ADP [mitochondrion] + 0.244 phosphate [mitochondrion] + 0.244 H+ [mitochondrion] + 0.0122 capacity pm_tim22_translocation [cytoplasm] + macromolecule YPL078C (P05626) [mitochondrial membrane] | several | - | - | -
PROD_YPL087W: production reaction for YPL087W (µmol) | 0.01 Ala-tRNA(Ala) [cytoplasm] + 0.634 GTP [cytoplasm] + 0.951 H2O [cytoplasm] + 0.004 Cys-tRNA(Cys) [cytoplasm] + 0.008 Asp-tRNA(Asp) [cytoplasm] + 0.015 Glu-tRNA(Glu) [cytoplasm] + 0.019 Phe-tRNA(Phe) [cytoplasm] + 0.019 Gly-tRNA(Gly) [cytoplasm] + 0.007 His-tRNA(His) [cytoplasm] + 0.033 Ile-tRNA(Ile) [cytoplasm] + 0.012 Lys-tRNA(Lys) [cytoplasm] + 0.039 Leu-tRNA(Leu) [cytoplasm] + 0.01 Met-tRNA(Met) [cytoplasm] + 0.01 Asn-tRNA(Asn) [cytoplasm] + 0.014 Pro-tRNA(Pro) [cytoplasm] + 0.009 Gln-tRNA(Gln) [cytoplasm] + 0.01 Arg-tRNA(Arg) [cytoplasm] + 0.019 Ser-tRNA(Ser) [cytoplasm] + 0.021 Thr-tRNA(Thr) [cytoplasm] + 0.022 Val-tRNA(Val) [cytoplasm] + 0.015 Trp-tRNA(Trp) [cytoplasm] + 0.021 Tyr-tRNA(Tyr) [cytoplasm] + 0.317 ATP [cytoplasm] → 0.01 tRNA(Ala) [cytoplasm] + 0.634 GDP [cytoplasm] + 0.951 phosphate [cytoplasm] + 1.268 H+ [cytoplasm] + 0.004 tRNA(Cys) [cytoplasm] + 0.008 tRNA(Asp) [cytoplasm] + 0.015 tRNA(Glu) [cytoplasm] + 0.019 tRNA(Phe) [cytoplasm] + 0.019 tRNA(Gly) [cytoplasm] + 0.007 tRNA(His) [cytoplasm] + 0.033 tRNA(Ile) [cytoplasm] + 0.012 tRNA(Lys) [cytoplasm] + 0.039 tRNA(Leu) [cytoplasm] + 0.01 tRNA(Met) [cytoplasm] + 0.01 tRNA(Asn) [cytoplasm] + 0.014 tRNA(Pro) [cytoplasm] + 0.009 tRNA(Gln) [cytoplasm] + 0.01 tRNA(Arg) [cytoplasm] + 0.019 tRNA(Ser) [cytoplasm] + 0.021 tRNA(Thr) [cytoplasm] + 0.022 tRNA(Val) [cytoplasm] + 0.015 tRNA(Trp) [cytoplasm] + 0.021 tRNA(Tyr) [cytoplasm] + 0.317 capacity pm_translation [cytoplasm] + 0.317 ADP [cytoplasm] + 0.01585 capacity pm_folding [cytoplasm] + macromolecule YPL087W (Q02896) [endoplasmic reticulum] | several | - | - | -
V_EC_r_0340: r_0340_enzyme concentration (µmol) | macromolecule YPL087W (Q02896) [endoplasmic reticulum] + 41.004 fwd efficiency r_0340_enzyme [cytoplasm] + 41.004 rev efficiency r_0340_enzyme [cytoplasm] → 0.317 compartment density for er [endoplasmic reticulum] + 0.317 compartment density for cell [cell] | several | - | YDC1 | -
V_EC_r_0342: r_0342_enzyme concentration (µmol) | macromolecule YPL087W (Q02896) [endoplasmic reticulum] + 41.004 fwd efficiency r_0342_enzyme [cytoplasm] → 0.317 compartment density for er [endoplasmic reticulum] + 0.317 compartment density for cell [cell] | several | - | YDC1 | -
V_EC_r_0343: r_0343_enzyme concentration (µmol) | macromolecule YPL087W (Q02896) [endoplasmic reticulum] + 41.004 fwd efficiency r_0343_enzyme [cytoplasm] → 0.317 compartment density for er [endoplasmic reticulum] + 0.317 compartment density for cell [cell] | several | - | YDC1 | -
V_EC_r_0341: r_0341_enzyme concentration (µmol) | macromolecule YPL087W (Q02896) [endoplasmic reticulum] + 41.004 fwd efficiency r_0341_enzyme [cytoplasm] + 41.004 rev efficiency r_0341_enzyme [cytoplasm] → 0.317 compartment density for er [endoplasmic reticulum] + 0.317 compartment density for cell [cell] | several | - | YDC1 | -
PROD_YPL088W: production reaction for YPL088W (µmol) | 0.017 Ala-tRNA(Ala) + 0.684 GTP + 1.026 H2O + 0.004 Cys-tRNA(Cys) + 0.018 Asp-tRNA(Asp) + 0.029 Glu-tRNA(Glu) + 0.013 Phe-tRNA(Phe) + 0.016 Gly-tRNA(Gly) + 0.011 His-tRNA(His) + 0.027 Ile-tRNA(Ile) + 0.027 Lys-tRNA(Lys) + 0.035 Leu-tRNA(Leu) + 0.01 Met-tRNA(Met) + 0.014 Asn-tRNA(Asn) + 0.011 Pro-tRNA(Pro) + 0.012 Gln-tRNA(Gln) + 0.019 Arg-tRNA(Arg) + 0.022 Ser-tRNA(Ser) + 0.018 Thr-tRNA(Thr) + 0.02 Val-tRNA(Val) + 0.005 Trp-tRNA(Trp) + 0.014 Tyr-tRNA(Tyr) + 0.342 ATP → 0.017 tRNA(Ala) + 0.684 GDP + 1.026 phosphate + 1.368 H+ + 0.004 tRNA(Cys) + 0.018 tRNA(Asp) + 0.029 tRNA(Glu) + 0.013 tRNA(Phe) + 0.016 tRNA(Gly) + 0.011 tRNA(His) + 0.027 tRNA(Ile) + 0.027 tRNA(Lys) + 0.035 tRNA(Leu) + 0.01 tRNA(Met) + 0.014 tRNA(Asn) + 0.011 tRNA(Pro) + 0.012 tRNA(Gln) + 0.019 tRNA(Arg) + 0.022 tRNA(Ser) + 0.018 tRNA(Thr) + 0.02 tRNA(Val) + 0.005 tRNA(Trp) + 0.014 tRNA(Tyr) + 0.342 capacity pm_translation + 0.342 ADP + 0.0171 capacity pm_folding + macromolecule YPL088W (Q02895) | cytoplasm | - | - | -
V_EC_4MBZALDH_iso6: 4MBZALDH_iso6_enzyme concentration (µmol) | macromolecule YPL088W (Q02895) [cytoplasm] + 13.266 fwd efficiency 4MBZALDH_iso6_enzyme [cytoplasm] + 13.266 rev efficiency 4MBZALDH_iso6_enzyme [cytoplasm] → 0.342 compartment density for c [cytoplasm] + 0.342 compartment density for cell [cell] | several | - | YPL088W | -
V_EC_3MBZALDH_iso6: 3MBZALDH_iso6_enzyme concentration (µmol) | macromolecule YPL088W (Q02895) [cytoplasm] + 15.192 fwd efficiency 3MBZALDH_iso6_enzyme [cytoplasm] + 15.192 rev efficiency 3MBZALDH_iso6_enzyme [cytoplasm] → 0.342 compartment density for c [cytoplasm] + 0.342 compartment density for cell [cell] | several | - | YPL088W | -
V_EC_r_4176_iso6: r_4176_iso6_enzyme concentration (µmol) | macromolecule YPL088W (Q02895) [cytoplasm] + 14.4 fwd efficiency r_4176_iso6_enzyme [cytoplasm] + 14.4 rev efficiency r_4176_iso6_enzyme [cytoplasm] → 0.342 compartment density for c [cytoplasm] + 0.342 compartment density for cell [cell] | several | - | YPL088W | -
V_EC_r_4175_iso6: r_4175_iso6_enzyme concentration (µmol) | macromolecule YPL088W (Q02895) [cytoplasm] + 16.362 fwd efficiency r_4175_iso6_enzyme [cytoplasm] + 16.362 rev efficiency r_4175_iso6_enzyme [cytoplasm] → 0.342 compartment density for c [cytoplasm] + 0.342 compartment density for cell [cell] | several | - | YPL088W | -
V_EC_r_4178_iso6: r_4178_iso6_enzyme concentration (µmol) | macromolecule YPL088W (Q02895) [cytoplasm] + 13.266 fwd efficiency r_4178_iso6_enzyme [cytoplasm] + 13.266 rev efficiency r_4178_iso6_enzyme [cytoplasm] → 0.342 compartment density for c [cytoplasm] + 0.342 compartment density for cell [cell] | several | - | YPL088W | -
V_EC_BZALDH_iso6: BZALDH_iso6_enzyme concentration (µmol) | macromolecule YPL088W (Q02895) [cytoplasm] + 15.192 fwd efficiency BZALDH_iso6_enzyme [cytoplasm] + 15.192 rev efficiency BZALDH_iso6_enzyme [cytoplasm] → 0.342 compartment density for c [cytoplasm] + 0.342 compartment density for cell [cell] | several | - | YPL088W | -
PROD_YPL090C: production reaction for YPL090C (µmol) | 0.018 Ala-tRNA(Ala) + 0.472 GTP + 0.708 H2O + 0.001 Cys-tRNA(Cys) + 0.012 Asp-tRNA(Asp) + 0.017 Glu-tRNA(Glu) + 0.009 Phe-tRNA(Phe) + 0.017 Gly-tRNA(Gly) + 0.002 His-tRNA(His) + 0.012 Ile-tRNA(Ile) + 0.028 Lys-tRNA(Lys) + 0.02 Leu-tRNA(Leu) + 0.002 Met-tRNA(Met) + 0.007 Asn-tRNA(Asn) + 0.009 Pro-tRNA(Pro) + 0.012 Gln-tRNA(Gln) + 0.028 Arg-tRNA(Arg) + 0.009 Ser-tRNA(Ser) + 0.01 Thr-tRNA(Thr) + 0.018 Val-tRNA(Val) + 0.005 Tyr-tRNA(Tyr) + 0.236 ATP → 0.018 tRNA(Ala) + 0.472 GDP + 0.708 phosphate + 0.944 H+ + 0.001 tRNA(Cys) + 0.012 tRNA(Asp) + 0.017 tRNA(Glu) + 0.009 tRNA(Phe) + 0.017 tRNA(Gly) + 0.002 tRNA(His) + 0.012 tRNA(Ile) + 0.028 tRNA(Lys) + 0.02 tRNA(Leu) + 0.002 tRNA(Met) + 0.007 tRNA(Asn) + 0.009 tRNA(Pro) + 0.012 tRNA(Gln) + 0.028 tRNA(Arg) + 0.009 tRNA(Ser) + 0.01 tRNA(Thr) + 0.018 tRNA(Val) + 0.005 tRNA(Tyr) + 0.236 capacity pm_translation + 0.236 ADP + 0.0118 capacity pm_folding + macromolecule YPL090C (P0CX37) | cytoplasm | - | - | -
PROD_YPL091W: production reaction for YPL091W (µmol) | 0.033 Ala-tRNA(Ala) [cytoplasm] + 0.966 GTP [cytoplasm] + 1.932 H2O [cytoplasm] + 0.005 Cys-tRNA(Cys) [cytoplasm] + 0.024 Asp-tRNA(Asp) [cytoplasm] + 0.035 Glu-tRNA(Glu) [cytoplasm] + 0.017 Phe-tRNA(Phe) [cytoplasm] + 0.043 Gly-tRNA(Gly) [cytoplasm] + 0.015 His-tRNA(His) [cytoplasm] + 0.032 Ile-tRNA(Ile) [cytoplasm] + 0.042 Lys-tRNA(Lys) [cytoplasm] + 0.034 Leu-tRNA(Leu) [cytoplasm] + 0.009 Met-tRNA(Met) [cytoplasm] + 0.028 Asn-tRNA(Asn) [cytoplasm] + 0.014 Pro-tRNA(Pro) [cytoplasm] + 0.011 Gln-tRNA(Gln) [cytoplasm] + 0.018 Arg-tRNA(Arg) [cytoplasm] + 0.029 Ser-tRNA(Ser) [cytoplasm] + 0.026 Thr-tRNA(Thr) [cytoplasm] + 0.045 Val-tRNA(Val) [cytoplasm] + 0.004 Trp-tRNA(Trp) [cytoplasm] + 0.019 Tyr-tRNA(Tyr) [cytoplasm] + 0.001 FAD [cytoplasm] + 0.966 ATP [cytoplasm] + 0.483 ATP [mitochondrion] + 0.483 H2O [mitochondrion] → 0.033 tRNA(Ala) [cytoplasm] + 0.966 GDP [cytoplasm] + 1.932 phosphate [cytoplasm] + 2.415 H+ [cytoplasm] + 0.005 tRNA(Cys) [cytoplasm] + 0.024 tRNA(Asp) [cytoplasm] + 0.035 tRNA(Glu) [cytoplasm] + 0.017 tRNA(Phe) [cytoplasm] + 0.043 tRNA(Gly) [cytoplasm] + 0.015 tRNA(His) [cytoplasm] + 0.032 tRNA(Ile) [cytoplasm] + 0.042 tRNA(Lys) [cytoplasm] + 0.034 tRNA(Leu) [cytoplasm] + 0.009 tRNA(Met) [cytoplasm] + 0.028 tRNA(Asn) [cytoplasm] + 0.014 tRNA(Pro) [cytoplasm] + 0.011 tRNA(Gln) [cytoplasm] + 0.018 tRNA(Arg) [cytoplasm] + 0.029 tRNA(Ser) [cytoplasm] + 0.026 tRNA(Thr) [cytoplasm] + 0.045 tRNA(Val) [cytoplasm] + 0.004 tRNA(Trp) [cytoplasm] + 0.019 tRNA(Tyr) [cytoplasm] + 0.483 capacity pm_translation [cytoplasm] + 0.966 ADP [cytoplasm] + 0.02415 capacity pm_folding [cytoplasm] + 0.02415 capacity pm_tom_translocation [cytoplasm] + 0.483 ADP [mitochondrion] + 0.483 phosphate [mitochondrion] + 0.483 H+ [mitochondrion] + 0.02415 capacity pm_tim23_translocation [cytoplasm] + macromolecule YPL091W (P41921) [mitochondrion] | several | - | - | -
V_EC_GTHOr: GTHOr_enzyme concentration (µmol) | macromolecule YPL091W (P41921) [mitochondrion] + 182.394 fwd efficiency GTHOr_enzyme [cytoplasm] → 0.483 compartment density for m [mitochondrion] + 0.483 compartment density for cell [cell] | several | - | GLR1 | -
V_EC_TRDRm_iso2: TRDRm_iso2_enzyme concentration (µmol) | macromolecule YPL091W (P41921) [mitochondrion] + 236.196 fwd efficiency TRDRm_iso2_enzyme [cytoplasm] → 0.483 compartment density for m [mitochondrion] + 0.483 compartment density for cell [cell] | several | - | GLR1 | -
V_EC_GTHOm: GTHOm_enzyme concentration (µmol) | macromolecule YPL091W (P41921) [mitochondrion] + 182.394 fwd efficiency GTHOm_enzyme [cytoplasm] → 0.483 compartment density for m [mitochondrion] + 0.483 compartment density for cell [cell] | several | - | GLR1 | -
PROD_YPL092W: production reaction for YPL092W (µmol) | 0.028 Ala-tRNA(Ala) [cytoplasm] + 0.916 GTP [cytoplasm] + 3.206 H2O [cytoplasm] + 0.01 Cys-tRNA(Cys) [cytoplasm] + 0.008 Asp-tRNA(Asp) [cytoplasm] + 0.018 Glu-tRNA(Glu) [cytoplasm] + 0.033 Phe-tRNA(Phe) [cytoplasm] + 0.025 Gly-tRNA(Gly) [cytoplasm] + 0.008 His-tRNA(His) [cytoplasm] + 0.042 Ile-tRNA(Ile) [cytoplasm] + 0.021 Lys-tRNA(Lys) [cytoplasm] + 0.052 Leu-tRNA(Leu) [cytoplasm] + 0.021 Met-tRNA(Met) [cytoplasm] + 0.023 Asn-tRNA(Asn) [cytoplasm] + 0.016 Pro-tRNA(Pro) [cytoplasm] + 0.009 Gln-tRNA(Gln) [cytoplasm] + 0.012 Arg-tRNA(Arg) [cytoplasm] + 0.032 Ser-tRNA(Ser) [cytoplasm] + 0.027 Thr-tRNA(Thr) [cytoplasm] + 0.033 Val-tRNA(Val) [cytoplasm] + 0.012 Trp-tRNA(Trp) [cytoplasm] + 0.028 Tyr-tRNA(Tyr) [cytoplasm] + 2.29 ATP [cytoplasm] + 0.001 GPI anchored protein (1 short and 1 long chain FAs) [endoplasmic reticulum] + 0.002 protein N-glycosylated [cell envelope] → 0.028 tRNA(Ala) [cytoplasm] + 0.916 GDP [cytoplasm] + 3.206 phosphate [cytoplasm] + 3.664 H+ [cytoplasm] + 0.01 tRNA(Cys) [cytoplasm] + 0.008 tRNA(Asp) [cytoplasm] + 0.018 tRNA(Glu) [cytoplasm] + 0.033 tRNA(Phe) [cytoplasm] + 0.025 tRNA(Gly) [cytoplasm] + 0.008 tRNA(His) [cytoplasm] + 0.042 tRNA(Ile) [cytoplasm] + 0.021 tRNA(Lys) [cytoplasm] + 0.052 tRNA(Leu) [cytoplasm] + 0.021 tRNA(Met) [cytoplasm] + 0.023 tRNA(Asn) [cytoplasm] + 0.016 tRNA(Pro) [cytoplasm] + 0.009 tRNA(Gln) [cytoplasm] + 0.012 tRNA(Arg) [cytoplasm] + 0.032 tRNA(Ser) [cytoplasm] + 0.027 tRNA(Thr) [cytoplasm] + 0.033 tRNA(Val) [cytoplasm] + 0.012 tRNA(Trp) [cytoplasm] + 0.028 tRNA(Tyr) [cytoplasm] + 0.458 capacity pm_translation [cytoplasm] + 2.29 ADP [cytoplasm] + 0.0229 capacity pm_folding [cytoplasm] + 0.003 protein [endoplasmic reticulum] + 0.458 capacity pm_secretion [cytoplasm] + macromolecule YPL092W (P41930) [cell envelope] | several | - | - | -
V_EC_SO3ti: SO3ti_enzyme concentration (µmol) | macromolecule YPL092W (P41930) [cell envelope] + 45 fwd efficiency SO3ti_enzyme [cytoplasm] → 0.458 compartment density for ce [cell envelope] + 0.458 compartment density for cell [cell] | several | - | SSU1 | -